iRC1080-Chapman2 (AaronGao95/MNA): Demand
Organism: an organism or community that the file does not name
26 reactions.

Boundary reactions, chloroplast, leaves the system: Apotransferrin; Isocitrate; Sodium; Nitric oxide; photon (417 to 472 nm, indigo/blue); photon (608 to 666 nm, orange/red).

Boundary reactions, cytosol, leaves the system: Asn(-b1)GlcNAc(4-b1)GlcNAc(4-b1)Man[(6-a1)Man](3-a1)Man; Calcitriol; Ferricytochrome b5; Homocarnosine; L-Leucyl-tRNA(Leu); Sodium; photon (281 to 306 nm, UVB).

Boundary reactions, mitochondria, leaves the system: (R)-3-Hydroxybutanoate; L-Glutamate 5-semialdehyde; Sodium; Ureidoglycine; (-)-Ureidoglycolate.

Boundary reactions, glyoxysome, leaves the system: (R)-3-Hydroxybutanoate; Sodium.

Boundary reactions, thylakoid Lumen, leaves the system: O2 (Dummy metabolite to resolve Type IV path); photon (406 to 454 nm, indigo/blue); photon (378 to 482 nm, violet/blue); photon (659 to 684 nm, red); photon (662 to 691 nm, red).

Boundary reactions, eyespot, leaves the system: photon (451 to 526 nm, blue/green).